One subsystem of Path2Models BMID000000141653, a genome-scale metabolic model of Caldisericum exile (strain DSM 21853 / NBRC 104410 / AZM16c01): 1 reaction and 1 gene.
The model assigns no subsystems; reactions are grouped by the KEGG pathway of their KEGG reaction, so a group may be only a fragment of its pathway. Arrows are two-way because the pipeline did not curate directions.

reaction | equation | compartment | EC | gene rule | PMID
Benzoyl phosphate phosphohydrolase | H2O + Benzoyl phosphate <=> 2 H(+) + benzoate + phosphate | intracellular | 3.6.1.7 | CSE_07860 | -

Subsystem: Aminobenzoate degradation